Purine metabolism in Clostridium dakarense FF1
Subsystem of EMBL GEMs Clostridium dakarense FF1, a genome-scale metabolic model of Clostridium dakarense FF1. It holds 3 reactions and 2 genes.
The model file names no subsystems; reactions are grouped by the subsystem or pathway that their identifiers have in BiGG, VMH, KEGG or MetaCyc, so a group may be only a fragment of its pathway.

1. Deoxyadenosine kinase (DADNK), EC 2.7.1.76
   ATP + Deoxyadenosine -> ADP + DAMP + H+  (cytosol)
   Genes: WP_042277672.1

2. Deoxyguanosine kinase (DGNSK), EC 2.7.1.113, 2.7.1.145, 2.7.1.74
   ATP + Deoxyguanosine -> ADP + DGMP + H+  (cytosol)
   Genes: WP_042277674.1

3. Nucleoside diphosphate kinase  ATPIDP (NDPK9), EC 2.7.4.6
   ATP + IDP -> ADP + ITP  (cytosol)

Genes: WP_042277672.1, WP_042277674.1